Cofactor and Prosthetic Group Metabolism in an organism or community that the file does not name
Subsystem of SRR9205796.asm1 (Gibbons-Lab/2021_microbiome_course_data), a genome-scale metabolic model of an organism or community that the file does not name. It holds 20 reactions and 24 genes.
The model file names no subsystems; reactions are grouped by the subsystem or pathway that their identifiers have in BiGG, VMH, KEGG or MetaCyc, so a group may be only a fragment of its pathway.

reaction | equation | compartment | EC | gene rule | PMID
Alkaline phosphatase (Dihydroneopterin) | 2-Amino-4-hydroxy-6-(erythro-1,2,3-trihydroxypropyl)dihydropteridine triphosphate + 3 H2O => Dihydroneopterin + 2 H+ + 3 Phosphate | cytosol | - | k141_111_2 | -
GTP cyclohydrolase II | GTP + 3 H2O => 2 5 Diamino 6 hydroxy 4 5 phosphoribosylamino pyrimidine + Formate + 2 H+ + Diphosphate | cytosol | - | k141_53_10 | -
ATP:GTP 3'-diphosphotransferase | ATP + GTP => AMP + Guanosine 3'-diphosphate 5'-triphosphate + H+ | cytosol | 2.7.6.5 | k141_72_116 | -
Lipoate-ATP adenylate transferase | ATP + H+ + Lipoate => Lipoyl-AMP + Diphosphate | cytosol | - | k141_18_28 | -
Nicotinamide ribonucleotide phosphohydrolase | H2O + NMN => Phosphate + N Ribosylnicotinamide | cytosol | - | k141_86_13 | -
Purine-nucleoside phosphorylase | Phosphate + N Ribosylnicotinamide <=> Nicotinamide + Alpha-D-Ribose 1-phosphate + H+ | cytosol | - | k141_1_24 | -
Nucleotide phosphatase | Nicotinate D-ribonucleoside + Phosphate <=> Nicotinate + Alpha-D-Ribose 1-phosphate + H+ | cytosol | - | k141_1_24 | -
Pantothenate synthase | Beta-Alanine + ATP + (R)-Pantoate => AMP + (R)-Pantothenate + Diphosphate + H+ | cytosol | - | k141_127_33 | -
Phosphopantothenate-cysteine ligase | D-4'-Phosphopantothenate + CTP + L-Cysteine => N-((R)-4-Phosphopantothenoyl)-L-cysteine + CMP + Diphosphate + H+ | cytosol | - | k141_11_149 | -
Pyridoxal kinase | ATP + Pyridoxal => ADP + Pyridoxal 5'-phosphate + H+ | cytosol | - | k141_47_441 | -
Riboflavin kinase | ATP + Riboflavin C17H20N4O6 => ADP + FMN C17H19N4O9P + H+ | cytosol | - | k141_21_28 | -
FMN adenylyltransferase | ATP + FMN C17H19N4O9P + H+ => FAD + Diphosphate | cytosol | - | k141_21_28 | -
Riboflavin synthase | 4-(1-D-Ribitylamino)-5-aminouracil + 3,4-dihydroxy-2-butanone 4-phosphate => 6,7-Dimethyl-8-(1-D-ribityl)lumazine + 2 H2O + Phosphate | cytosol | - | k141_113_84 | -
Staphyloferrin A Mediated Iron Acquisition | Fe2+ + Staphyloferrin A <=> Iron bound extracellular staphyloferrin A | extracellular space | - | k141_124_265 | -
Staphyloferrin B Mediated Iron Acquisition | Fe2+ + Staphyloferrin B <=> Iron bound extracellular staphyloferrin B | extracellular space | - | k141_124_265 | -
Superoxide dismutase | 2 Superoxide anion + 2 H+ => Hydrogen peroxide + O2 | cytosol | - | k141_99_155 | -
Hydrogen peroxide reductase (thioredoxin) | Hydrogen peroxide + Reduced thioredoxin => 2 H2O + Oxidized thioredoxin | cytosol | 1.11.1.15, 1.11.1.16 | k141_122_53 or k141_36_130 or k141_38_137 or k141_4_7 or k141_57_45 or (k141_113_60 and k141_36_130) or (k141_113_60 and k141_57_45) or (k141_122_53 and k141_38_137) or (k141_38_137 and k141_57_45) or (k141_122_52 and k141_122_53 and k141_36_130) or (k141_122_53 and k141_38_137 and k141_57_45) | -
Glycine-cleavage complex | GcvH N6-(lipoyl)lysine + Glycine + H+ => CO2 + S-Aminomethyldihydrolipoylprotein (gcvH) | cytosol | - | k141_21_4 and k141_67_129 | -
Glycine cleavage complex | S-Aminomethyldihydrolipoylprotein (gcvH) + 5,6,7,8-Tetrahydrofolate => Dihydrolipolprotein (gcvH) + 5,10-Methylenetetrahydrofolate + Ammonium | cytosol | - | k141_21_4 and k141_84_6 | -
Glycine-cleavage complex | Dihydrolipolprotein (gcvH) + NAD+ <=> GcvH N6-(lipoyl)lysine + H+ + NADH | cytosol | - | k141_117_27 and k141_21_4 | -